One subsystem of Lactobacillus taiwanensis DSM 21401 (Tjmoutinho/Lactobacillus), a genome-scale metabolic model of Lactobacillus taiwanensis DSM 21401: 3 reactions and 3 genes.
The model file names no subsystems; reactions are grouped by the subsystem or pathway that their identifiers have in BiGG, VMH, KEGG or MetaCyc, so a group may be only a fragment of its pathway.

reaction | equation | compartment | EC | gene rule | PMID
4-hydroxy-5-phenyltetrahydro-1,3-oxazin-2-one:NAD+ oxidoreductase | NAD + 4-Hydroxy-5-phenyltetrahydro-1,3-oxazin-2-one <=> NADH + H+ + 5-Phenyl-1,3-oxazinane-2,4-dione | cytosol | 1.1.1.1 | 1423809_._3_._peg_._1598 or 1423809_._3_._peg_._961 or 1423809_._3_._peg_._989 | -
alcophosphamide:NAD+ oxidoreductase | NADH + H+ + Aldophosphamide <=> NAD + Alcophosphamide | cytosol | 1.1.1.1 | 1423809_._3_._peg_._1598 or 1423809_._3_._peg_._961 or 1423809_._3_._peg_._989 | -
2-phenyl-1,3-propanediol monocarbamate:NAD+ oxidoreductase | NAD + 2-Phenyl-1,3-propanediol monocarbamate <=> NADH + H+ + 3-Carbamoyl-2-phenylpropionaldehyde | cytosol | 1.1.1.1 | 1423809_._3_._peg_._1598 or 1423809_._3_._peg_._961 or 1423809_._3_._peg_._989 | -

Genes: 1423809_._3_._peg_._1598, 1423809_._3_._peg_._961, 1423809_._3_._peg_._989

Subsystem: Drug metabolism - cytochrome P450